AGORA2 Escherichia coli KTE231: Tyrosine metabolism
Organism: Escherichia coli KTE231
9 reactions and 19 genes.

1. 3, 4-Dihydroxyphenylethyleneglycol:NAD+ Oxidoreductase, EC 1.1.1.1
   3,4-Dihydroxymandelaldehyde + H+ + NADH <-> 3,4-Dihydroxyphenylethyleneglycol + NAD+  (cytosol)
   Genes: WP_001362455.1 or WC9_RS17550 or WP_001058802.1 or WC9_RS05435 or WP_000645191.1 or WC9_RS23370 or WC9_RS01815 or WC9_RS16650

2. Arogenate dehydrogenase (NAD+), EC 1.3.1.43
   L-Arogenate + NAD+ <-> CO2 + NADH + L-tyrosine  (cytosol)
   Genes: 1169323.3.2805_10_23.peg

3. 2-iminoacetate synthase
   S-Adenosyl-L-methionine + NADPH + L-tyrosine <-> 5-Deoxyadenosine + H+ + Iminoglycine + L-methionine + NADP+ + p-Cresol  (cytosol)
   Genes: 1169323.3.4386.peg

4. Tyrosine Transaminase, EC 2.6.1.1, 2.6.1.5, 2.6.1.57, 2.6.1.9
   2-Oxoglutarate + L-tyrosine <-> 3-(4-hydroxyphenyl)pyruvate + L-glutamate  (cytosol)
   Genes: 1169323.3.1026_21.peg or 1169323.3.1525_21.peg or 1169323.3.2238_20.peg or 1169323.3.2874_21.peg or 1169323.3.4457_16.peg

5. 4-Hydroxyphenylpyruvate:oxygen oxidoreductase (decarboxylating)
   2 3-(4-hydroxyphenyl)pyruvate + O2 -> 2 4-hydroxyphenylacetate + 2 CO2  (cytosol)
   Genes: WP_000815359.1

6. 3-Maleylpyruvate cis-trans-isomerase
   Maleylpyruvate <-> 3-Fumarylpyruvate  (cytosol)
   Genes: WP_000861334.1

7. prephenate dehydrogenase, EC 1.3.1.12
   NAD+ + Prephenate -> 3-(4-hydroxyphenyl)pyruvate + CO2 + NADH  (cytosol)
   Genes: 1169323.3.2805_10_23.peg

8. PrephenateNADP+ oxidoreductase(decarboxylating), EC 1.3.1.13
   NADP+ + Prephenate -> 3-(4-hydroxyphenyl)pyruvate + CO2 + NADPH  (cytosol)
   Genes: WC9_RS10700

9. ATP:[protein]-L-tyrosine O-phosphotransferase (receptor-type)
   ATP + H+ + Protein tyrosine <-> Protein Tyrosine Phosphate + ADP  (cytosol)
   Genes: WP_001323185.1